One subsystem of AGORA2 Escherichia coli DEC4A, a genome-scale metabolic model of Escherichia coli DEC4A, version 2.01: 27 reactions and 40 genes.

1. arabinose-5-phosphate isomerase, EC 5.3.1.13
   D-ribulose 5-phosphate(2-) ⇌ D-Arabinose 5-phosphate  (cytosol)
   Genes: BD60_RS07100 or BD60_RS08875

2. L-Arabitol:NAD+ 1-oxidoreductase
   L-arabinitol + NAD+ ⇌ L-arabinose + H+ + NADH  (cytosol)
   Genes: WP_001186359.1

3. L-arabinitol:NADP oxidoreductase, EC 1.1.1.21
   L-arabinitol + NADP+ ⇌ L-arabinose + H+ + NADPH  (cytosol)
   Genes: WP_001186359.1

4. L-arabinose isomerase, EC 5.3.1.4
   L-arabinose ⇌ L-Ribulose  (cytosol)
   Genes: (BD60_RS01015 or WP_000151715.1) or (BD60_RS12625 or WP_001170658.1 or BD60_RS15020)

5. altronate hydrolase, EC 4.2.1.7
   D-Altronate → 2-Dehydro-3-deoxy-D-gluconate + H2O  (cytosol)

6. 2-dehydro-3-deoxygluconokinase, EC 2.7.1.178, 2.7.1.45
   2-Dehydro-3-deoxy-D-gluconate + ATP → 2-Dehydro-3-deoxy-D-gluconate 6-phosphate + ADP + H+  (cytosol)
   Genes: BD60_RS05705

7. 2-deoxy-D-gluconate 3-dehydrogenase
   2-Dehydro-3-deoxy-D-gluconate + NAD+ ⇌ 2,5-Diketo-3-deoxy-D-gluconate + H+ + NADH  (cytosol)
   Genes: BD60_RS08880 or WP_000603526.1

8. 2-deoxy-D-gluconate 3-dehydrogenase
   2-Deoxy-D-gluconate + NAD+ ⇌ 3-Dehydro-2-deoxy-D-gluconate + H+ + NADH  (cytosol)
   Genes: WP_000603526.1 or BD60_RS08880

9. D ribose aldose ketose isomerase
   D-ribose ⇌ D-ribulose  (cytosol)
   Genes: BD60_RS16120

10. L-Galactono-1,4-lactone:oxygen 3-oxidoreductase
   L-Galactono-1,4-lactone + O2 ⇌ L-ascorbate + Hydrogen peroxide + H+  (cytosol)
   Genes: WP_000853959.1

11. D-Galactono-1,4-lactone hydroxyacylhydrolase
   gamma-D-Galactonolactone + H2O ⇌ D-Galactonate + H+  (cytosol)
   Genes: WP_000635546.1

12. ATP:D-galacturonate 1-phosphotransferase
   ATP + D-Galacturonate ⇌ ADP + D-Galacturonate 1-phosphate  (cytosol)
   Genes: WP_001295424.1

13. glucuronate isomerase (D-glucuronate), EC 5.3.1.12
   D-glucuronate ⇌ D-Fructuronate  (cytosol)
   Genes: WP_000187445.1 or BD60_RS07620

14. Mannonate oxidoreductase, EC 1.1.1.57
   D-Mannonate + NAD+ ⇌ D-Fructuronate + H+ + NADH  (cytosol)
   Genes: (BD60_RS01700 or BD60_RS17265) or WP_000208194.1

15. glucuronate isomerase (D-galacturonate), EC 5.3.1.12
   D-Galacturonate ⇌ D-Tagaturonate  (cytosol)
   Genes: BD60_RS07620 or WP_000187445.1

16. tagaturonate reductase, EC 1.1.1.58
   D-Altronate + NAD+ ⇌ H+ + NADH + D-Tagaturonate  (cytosol)
   Genes: WP_000854633.1 or BD60_RS17155

17. 3-keto-L-gulonate 6-phosphate decarboxylase, EC 4.1.1.85
   3-keto-L-gulonate-6-phosphate + H+ → CO2 + L-Xylulose 5-phosphate  (cytosol)
   Genes: BD60_RS02200

18. L-ribulose-5-phosphate 3-epimerase, EC 5.1.3.22, 5.-.-.-
   L-Ribulose 5-phosphate ⇌ L-Xylulose 5-phosphate  (cytosol)
   Genes: 868149.3.4632_37.peg

19. lacaldehyde reductase (R-propane-1,2-diol forming), EC 1.1.1.77
   H+ + (R)-lactaldehyde + NADH ⇌ (R)-propane-1,2-diol + NAD+  (cytosol)
   Genes: WP_000013588.1 or BD60_RS09095

20. Lacaldehyde reductase (R-propane-1,2-diol forming), NADPH, EC 1.1.1.21
   H+ + (R)-lactaldehyde + NADPH ⇌ (R)-propane-1,2-diol + NADP+  (cytosol)
   Genes: WP_001186359.1

21. D-mannonate hydrolyase, EC 4.2.1.8
   D-Mannonate → 2-Dehydro-3-deoxy-D-gluconate + H2O  (cytosol)
   Genes: WP_000438581.1 or BD60_RS01705

22. ATP:D-ribulose-5-phosphate 1-phosphotransferase, EC 2.7.1.19
   ATP + D-ribulose 5-phosphate(2-) ⇌ ADP + H+ + D-Ribulose 1,5-bisphosphate  (cytosol)
   Genes: WP_001274677.1 or BD60_RS01370

23. L-ribulose-phosphate 4-epimerase, EC 5.1.3.4
   L-Ribulose 5-phosphate ⇌ D-xylulose 5-phosphate(2-)  (cytosol)
   Genes: WP_000888654.1 or BD60_RS01020

24. Rhamnulokinase, EC 2.7.1.5
   ATP + L-xylulose ⇌ ADP + H+ + L-Xylulose 1-phosphate  (cytosol)
   Genes: BD60_RS03575 or WP_000144081.1

25. UDP-glucose 4,6-hydro-lyase (UDP-4-dehydro-6-deoxy-D-glucose-forming)
   UDPglucose ⇌ H2O + UDP-4-dehydro-6-deoxy-D-glucose  (cytosol)
   Genes: BD60_RS01705 or WP_000438581.1

26. UDPglucoseNAD+ oxidoreductase, EC 1.1.1.22
   H2O + 2 NAD+ + UDPglucose ⇌ 3 H+ + 2 NADH + UDP-D-glucuronate  (cytosol)
   Genes: BD60_RS12715 or WP_000704871.1

27. xylose isomerase, EC 5.3.1.5
   aldehydo-D-xylose ⇌ D-xylulose  (cytosol)
   Genes: (BD60_RS05480 or WP_001149547.1) or (BD60_RS15860 or WP_000789986.1)

Genes: BD60_RS07100, BD60_RS08875, WP_001186359.1, BD60_RS01015, WP_000151715.1, BD60_RS12625, WP_001170658.1, BD60_RS15020, BD60_RS05705, BD60_RS08880, WP_000603526.1, BD60_RS16120, WP_000853959.1, WP_000635546.1, WP_001295424.1, WP_000187445.1, BD60_RS07620, BD60_RS02200, WP_000013588.1, BD60_RS09095, BD60_RS01700, BD60_RS17265, WP_000208194.1, WP_000438581.1, BD60_RS01705, WP_001274677.1, BD60_RS01370, 868149.3.4632_37.peg, WP_000888654.1, BD60_RS01020, BD60_RS03575, WP_000144081.1, WP_000854633.1, BD60_RS17155, BD60_RS12715, WP_000704871.1, BD60_RS05480, WP_001149547.1, BD60_RS15860, WP_000789986.1

Subsystem: Pentose and glucuronate interconversions